# Triacylglycerol metabolism TG(10:0/10:0/14:0) (PW007576)

Organism: Saccharomyces cerevisiae S288C
Source: YMDB

## Proteins
Diacylglycerol O-acyltransferase 1 (DGA1, YOR245C, Q08650); Probable 1-acyl-sn-glycerol-3-phosphate acyltransferase (SLC1, YDL052C, P33333); Glycerol-3-phosphate O-acyltransferase 1 (GPT1, YBL011W, P32784); Glycerol-3-phosphate O-acyltransferase 2 (GPT2, YKR067W, P36148); Lysophospholipid acyltransferase (ALE1, YOR175C, Q08548); CTP-dependent diacylglycerol kinase 1 (DGK1, YOR311C, Q12382); Sterol esterase TGL1 (TGL1, YKL140W, P34163); Lipase 2 (TGL2, YDR058C, P54857); Lipase 3 (TGL3, YMR313C, P40308); Lipase 5 (TGL5, YOR081C, Q12043); Lipase 4 (TGL4, YKR089C, P36165); Monoglyceride lipase (YJU3, YKL094W, P28321); Phosphatidic acid phosphohydrolase 1 (PAH1, YMR165C, P32567); Lysophosphatidic acid:oleoyl-CoA acyltransferase 1 (LOA1, YPR139C, Q06508)

## Metabolites
Coenzyme A; CDP; Palmitic acid; Glycerol 3-phosphate; Cytidine triphosphate; Glycerol; cerotic acid; hydron; water; phosphate; PA(16:0/16:1(9Z)); DG(10:0/14:0/0:0); LPA(10:0/0:0); MG(10:0/0:0/0:0); PA(10:0/14:0); TG(10:0/10:0/14:0)

## Reactions of these enzymes among the pathway's metabolites
1. TG(10:0/10:0/14:0) + water => hydron + Palmitic acid + DG(10:0/14:0/0:0); enzyme: Sterol esterase TGL1 (TGL1), Lipase 2 (TGL2), Lipase 3 (TGL3), Lipase 5 (TGL5), Lipase 4 (TGL4)
2. DG(10:0/14:0/0:0) + Cytidine triphosphate => PA(10:0/14:0) + hydron + CDP; enzyme: CTP-dependent diacylglycerol kinase 1 (DGK1)
3. PA(10:0/14:0) + water => DG(10:0/14:0/0:0) + phosphate; enzyme: Phosphatidic acid phosphohydrolase 1 (PAH1)
4. DG(10:0/14:0/0:0) + water => hydron + Palmitic acid + MG(10:0/0:0/0:0); enzyme: Lipase 3 (TGL3)
5. MG(10:0/0:0/0:0) + water => Palmitic acid + hydron + Glycerol; enzyme: Monoglyceride lipase (YJU3)